EMBL GEMs Bacteroides caccae ATCC 43185: Transport
Organism: Bacteroides caccae ATCC 43185
69 reactions and 46 genes.
The model file names no subsystems; reactions are grouped by the subsystem or pathway that their identifiers have in BiGG, VMH, KEGG or MetaCyc, so a group may be only a fragment of its pathway.

1. 2 Phosphoglycolate transport inout via proton symport (2PGLYCt6)
   H+ [extracellular space] + 2-Phosphoglycolate [extracellular space] ⇌ 2-Phosphoglycolate [cytosol] + H+ [cytosol]

2. 3  AMP transport inout via proton symport (3AMPt6)
   3'-AMP [extracellular space] + H+ [extracellular space] ⇌ H+ [cytosol] + 3'-AMP [cytosol]

3. 3  CMP transport in via proton symport (3CMPt6)
   3'-cmp [extracellular space] + H+ [extracellular space] ⇌ H+ [cytosol] + 3'-cmp [cytosol]

4. Guanosine 3  phsophate transport inout via proton symport (3GMPt6)
   3'-GMP [extracellular space] + H+ [extracellular space] ⇌ H+ [cytosol] + 3'-GMP [cytosol]

5. 3  UMP transport in via proton symport (3UMPt6)
   3'-UMP [extracellular space] + H+ [extracellular space] ⇌ H+ [cytosol] + 3'-UMP [cytosol]

6. Adenosine transport in via proton symport (ADNt2)
   Adenosine [extracellular space] + H+ [extracellular space] → Adenosine [cytosol] + H+ [cytosol]
   Genes: WP_005677451.1

7. L-arabinose transport via proton symport (ARBt2r)
   L-Arabinose [extracellular space] + H+ [extracellular space] ⇌ L-Arabinose [cytosol] + H+ [cytosol]

8. L asparagine reversible transport via proton symport (ASNt2r)
   L-Asparagine [extracellular space] + H+ [extracellular space] ⇌ L-Asparagine [cytosol] + H+ [cytosol]
   Genes: WP_005675389.1

9. L aspartate reversible transport via proton symport (ASPt2r)
   L-Aspartate [extracellular space] + H+ [extracellular space] ⇌ L-Aspartate [cytosol] + H+ [cytosol]
   Genes: WP_005675389.1

10. Calcium efflux  via ABC system (CA2abc1), EC 3.6.3, 3.6.3.8
   ATP [cytosol] + Calcium [cytosol] + H2O [cytosol] → ADP [cytosol] + H+ [cytosol] + Phosphate [cytosol] + Calcium [extracellular space]
   Genes: WP_005675539.1

11. Cadmium transport out via ABC system (CD2abc1), EC 3.6.3.46
   ATP [cytosol] + Cadmium [cytosol] + H2O [cytosol] → ADP [cytosol] + H+ [cytosol] + Phosphate [cytosol] + Cadmium [extracellular space]
   Genes: WP_005675560.1

12. Oligo-cellulose (6) transport via ABC system (CEL6abc)
   ATP [cytosol] + H2O [cytosol] + Cellulose (n=6 repeating units) [extracellular space] → ADP [cytosol] + H+ [cytosol] + Phosphate [cytosol] + Cellulose (n=6 repeating units) [cytosol]

13. Choline sulfate transport in via ABC system (CHOLSabc_1)
   ATP [cytosol] + H2O [cytosol] + Choline sulfate [extracellular space] → ADP [cytosol] + H+ [cytosol] + Phosphate [cytosol] + Choline sulfate [cytosol]

14. Citrulline reversible transport via proton symport (CITRt2r)
   H+ [extracellular space] + L-Citrulline [extracellular space] ⇌ L-Citrulline [cytosol] + H+ [cytosol]

15. Citrate transport in via Ni complex (CITt12)
   Citrate [extracellular space] + H+ [extracellular space] + Nickel [extracellular space] → Citrate [cytosol] + H+ [cytosol] + Nickel [cytosol]

16. Cobalt (Co+2) transport via diffusion (extracellular to cytoplasm) (COBALTt5)
   Co2+ [cytosol] ⇌ Co2+ [extracellular space]
   Genes: WP_005677627.1

17. Copper export via ATPase (Cut1), EC 3.6.3.4
   ATP [cytosol] + Cu2+ [cytosol] + H2O [cytosol] → ADP [cytosol] + H+ [cytosol] + Phosphate [cytosol] + Cu2+ [extracellular space]
   Genes: WP_005676312.1

18. Cys Gly transport in via symport (CYSGLYt2ir)
   Cys-Gly [extracellular space] + H+ [extracellular space] → Cys-Gly [cytosol] + H+ [cytosol]

19. L cystine transport via ABC system (CYSTabc)
   ATP [cytosol] + H2O [cytosol] + L-Cystathionine [extracellular space] → ADP [cytosol] + L-Cystathionine [cytosol] + H+ [cytosol] + Phosphate [cytosol]

20. Cytidine transport in via proton symport (CYTDt2)
   Cytidine [extracellular space] + H+ [extracellular space] → Cytidine [cytosol] + H+ [cytosol]
   Genes: WP_005677451.1

21. Dodecanoate transport via proton symport (DDCAt2pp)
   Dodecanoate (n-C12:0) [periplasm] + H+ [periplasm] → Dodecanoate (n-C12:0) [cytosol] + H+ [cytosol]

22. Dihydroxyacetone transport via facilitated diffusion (DHAt)
   Dihydroxyacetone [extracellular space] ⇌ Dihydroxyacetone [cytosol]

23. Iron (II) transport via ABC system (FE2abc)
   ATP [cytosol] + H2O [cytosol] + Fe2+ [extracellular space] → ADP [cytosol] + Fe2+ [cytosol] + H+ [cytosol] + Phosphate [cytosol]
   Genes: WP_005678512.1 or WP_005679109.1 or WP_005679369.1

24. Iron  III  dicitrate transport via ABC system (FEDCabc)
   ATP [cytosol] + H2O [cytosol] + 2 Citrate [extracellular space] + Fe3+ [extracellular space] → ADP [cytosol] + 2 Citrate [cytosol] + Fe3+ [cytosol] + H+ [cytosol] + Phosphate [cytosol]
   Genes: WP_005678033.1

25. D galactose transport in via proton symport (GALt2)
   D-Galactose [extracellular space] + H+ [extracellular space] → D-Galactose [cytosol] + H+ [cytosol]
   Genes: WP_005675765.1

26. Galactitol transport via PEP:Pyr PTS (GALTpts)
   Phosphoenolpyruvate [cytosol] + Galactitol [extracellular space] → Galactitol 1-phosphate [cytosol] + Pyruvate [cytosol]

27. D-galacturonate transport via proton symport, reversible (GALURt2r)
   D-Galacturonate [extracellular space] + H+ [extracellular space] ⇌ D-Galacturonate [cytosol] + H+ [cytosol]
   Genes: WP_005677217.1

28. D-glucuronate transport via proton symport, reversible (GLCURt2r)
   D-Glucuronate [extracellular space] + H+ [extracellular space] ⇌ D-Glucuronate [cytosol] + H+ [cytosol]
   Genes: WP_005677217.1

29. Glucan transport via ATP transporter (GLUCAN2abc)
   ATP [cytosol] + H2O [cytosol] + Beta-1,3/1,4-glucan (Barley, n=6, Glc beta1->3,4 Glc) [extracellular space] → ADP [cytosol] + H+ [cytosol] + Phosphate [cytosol] + Beta-1,3/1,4-glucan (Barley, n=6, Glc beta1->3,4 Glc) [cytosol]

30. Glucan transport via ATP transporter (GLUCANabc)
   ATP [cytosol] + H2O [cytosol] + Beta-1,3/1,4-glucan (Barley, n=4, Glc beta1->3,4 Glc) [extracellular space] → ADP [cytosol] + H+ [cytosol] + Phosphate [cytosol] + Beta-1,3/1,4-glucan (Barley, n=4, Glc beta1->3,4 Glc) [cytosol]

31. L glutamate transport via proton symport  reversible (GLUt2r)
   L-Glutamate [extracellular space] + H+ [extracellular space] ⇌ L-Glutamate [cytosol] + H+ [cytosol]
   Genes: WP_005676421.1

32. Glycine betaine transport via ABC system (GLYBabc)
   ATP [cytosol] + H2O [cytosol] + Glycine betaine [extracellular space] → ADP [cytosol] + Glycine betaine [cytosol] + H+ [cytosol] + Phosphate [cytosol]
   Genes: WP_005678362.1 and WP_005678363.1 and WP_005678364.1

33. Glycine betaine transport via proton symport, reversible (GLYBt2r)
   Glycine betaine [extracellular space] + H+ [extracellular space] ⇌ Glycine betaine [cytosol] + H+ [cytosol]

34. Hexadecanoate transport via proton symport (HDCAt2pp)
   H+ [periplasm] + Hexadecanoate (n-C16:0) [periplasm] → H+ [cytosol] + Hexadecanoate (n-C16:0) [cytosol]
   Genes: WP_005675398.1

35. Inosine transport in via proton symport (INSt2)
   H+ [extracellular space] + Inosine [extracellular space] → H+ [cytosol] + Inosine [cytosol]
   Genes: WP_005677451.1

36. Inositol transport in via proton symport (INSTt2)
   H+ [extracellular space] + Myo-Inositol [extracellular space] ⇌ H+ [cytosol] + Myo-Inositol [cytosol]

37. Isethionate transport via ABC system (ISTNTabc)
   ATP [cytosol] + H2O [cytosol] + Isethionate [extracellular space] → ADP [cytosol] + H+ [cytosol] + Phosphate [cytosol] + Isethionate [cytosol]

38. Potassium ABC transporter (Kabc), EC 3.6.3.12
   ATP [cytosol] + H2O [cytosol] + Potassium [extracellular space] → ADP [cytosol] + H+ [cytosol] + Potassium [cytosol] + Phosphate [cytosol]
   Genes: WP_005678208.1 and WP_005678209.1 and WP_005678211.1

39. Potassium transport via uniport (facilitated diffusion) (Kt1)
   Potassium [extracellular space] → Potassium [cytosol]
   Genes: WP_005679715.1

40. Laminoribiose transport via ABC-transporter (LMN2abc)
   ATP [cytosol] + H2O [cytosol] + Laminaribiose [extracellular space] → ADP [cytosol] + H+ [cytosol] + Phosphate [cytosol] + Laminaribiose [cytosol]

41. Malate HNa lactate antiporter (MALt10)
   L-Lactate [cytosol] + Sodium [cytosol] + 2 H+ [extracellular space] + L-Malate [extracellular space] → 2 H+ [cytosol] + L-Malate [cytosol] + L-Lactate [extracellular space] + Sodium [extracellular space]
   Genes: WP_005677711.1

42. L malate reversible transport via proton symport (MALt2r)
   H+ [extracellular space] + L-Malate [extracellular space] ⇌ H+ [cytosol] + L-Malate [cytosol]
   Genes: WP_005675389.1

43. Maltose transport via ABC system (MALTabc), EC 3.6.3.19
   ATP [cytosol] + H2O [cytosol] + Maltose [extracellular space] → ADP [cytosol] + H+ [cytosol] + Maltose [cytosol] + Phosphate [cytosol]

44. Maltotriose transport via ABC system (MALTTRabc), EC 3.6.3
   ATP [cytosol] + H2O [cytosol] + Maltotriose [extracellular space] → ADP [cytosol] + H+ [cytosol] + Maltotriose [cytosol] + Phosphate [cytosol]

45. Mannotetraose transport via ABC transporter (MANTTRabc)
   ATP [cytosol] + H2O [cytosol] + Mannotetraose [extracellular space] → ADP [cytosol] + H+ [cytosol] + Phosphate [cytosol] + Mannotetraose [cytosol]

46. Magnesium transport via ABC system (MG2abc), EC 3.6.3.2
   ATP [cytosol] + H2O [cytosol] + Magnesium [extracellular space] → ADP [cytosol] + H+ [cytosol] + Magnesium [cytosol] + Phosphate [cytosol]
   Genes: WP_005679247.1

47. Magnesium transport in/out via permease (no H+) (MGt5)
   Magnesium [extracellular space] → Magnesium [cytosol]
   Genes: WP_005677175.1 or WP_005677627.1

48. Manganese transport via ABC system (MNabc), EC 3.6.3.35
   ATP [cytosol] + H2O [cytosol] + Mn2+ [extracellular space] → ADP [cytosol] + H+ [cytosol] + Mn2+ [cytosol] + Phosphate [cytosol]
   Genes: WP_005676865.1 and WP_005676866.1 and WP_005678686.1

49. Manganese transport in via proton symport (MNt2)
   H+ [extracellular space] + Mn2+ [extracellular space] → H+ [cytosol] + Mn2+ [cytosol]
   Genes: WP_005676199.1

50. O-antigen unit (O5) translocase (OAO5t3pp)
   H+ [periplasm] + Undecaprenyl diphosphate galactose-rhamnose-mannose-abequose-acetyl [cytosol] → H+ [cytosol] + Undecaprenyl diphosphate galactose-rhamnose-mannose-abequose-acetyl [periplasm]

51. O-antigen unit (O5) translocase (OAO5t3ex)
   Undecaprenyl diphosphate galactose-rhamnose-mannose-abequose-acetyl [periplasm] → Undecaprenyl diphosphate galactose-rhamnose-mannose-abequose-acetyl [extracellular space]

52. Octadecanoate transport via proton symport (OCDCAt2pp)
   H+ [periplasm] + Octadecanoate (n-C18:0) [periplasm] → H+ [cytosol] + Octadecanoate (n-C18:0) [cytosol]

53. Phosphate transport via ABC system (PIabc), EC 3.6.3.27
   ATP [cytosol] + H2O [cytosol] + Phosphate [extracellular space] → ADP [cytosol] + H+ [cytosol] + 2 Phosphate [cytosol]
   Genes: WP_005678189.1 or (WP_005678186.1 and WP_005678187.1 and WP_005678188.1 and WP_005678189.1)

54. Phosphate transport in/out via three Na+ symporter (PIt7)
   3 Sodium [extracellular space] + Phosphate [extracellular space] → 3 Sodium [cytosol] + Phosphate [cytosol]
   Genes: WP_005675546.1

55. L-proline transport via ABC system (PROabc)
   ATP [cytosol] + H2O [cytosol] + L-Proline [extracellular space] → ADP [cytosol] + H+ [cytosol] + Phosphate [cytosol] + L-Proline [cytosol]
   Genes: WP_005678362.1 and WP_005678363.1 and WP_005678364.1

56. Raffinose transport in via proton symport (RAFFINt2)
   H+ [extracellular space] + Raffinose [extracellular space] → H+ [cytosol] + Raffinose [cytosol]

57. Ferredoxin:NAD oxidoreductase ( 2 protons traslocation) (RNF)
   3 H+ [cytosol] + NAD+ [cytosol] + Ferredoxin (reduced form 4:2) [cytosol] → NADH [cytosol] + 2 H+ [extracellular space] + Ferredoxin (oxidized form 4:2) [cytosol]
   Genes: WP_004303570.1 and WP_005676211.1 and WP_005676212.1 and WP_005676213.1 and WP_005676214.1 and WP_005676215.1

58. Sulfate transport in via proton symport (SO4t2)
   H+ [extracellular space] + Sulfate [extracellular space] → H+ [cytosol] + Sulfate [cytosol]
   Genes: WP_005676801.1

59. Spermidine transport via ABC system (SPMDabc), EC 3.6.3.31
   ATP [cytosol] + H2O [cytosol] + Spermidine [extracellular space] → ADP [cytosol] + H+ [cytosol] + Phosphate [cytosol] + Spermidine [cytosol]
   Genes: WP_005675605.1 and WP_005675607.1 and WP_005675608.1 and WP_085959224.1

60. Sulfur diffusion (St)
   Sulfur [extracellular space] ⇌ Sulfur [cytosol]
   Genes: none (spontaneous)

61. Thymidine transport in via proton symport (THMDt2)
   H+ [extracellular space] + Thymidine [extracellular space] → H+ [cytosol] + Thymidine [cytosol]
   Genes: WP_005677451.1

62. Thymine transport inout via proton symport (THMt6)
   H+ [extracellular space] + Thymine [extracellular space] ⇌ H+ [cytosol] + Thymine [cytosol]

63. Tetradecanoate transport via proton symport (TTDCAt2pp)
   H+ [periplasm] + Tetradecanoate (n-C14:0) [periplasm] → H+ [cytosol] + Tetradecanoate (n-C14:0) [cytosol]

64. Xanthine transport in via proton symport (XANt2)
   H+ [extracellular space] + Xanthine [extracellular space] → H+ [cytosol] + Xanthine [cytosol]
   Genes: WP_005679452.1

65. Xylotriose ABC transport (XYL3abc)
   ATP [cytosol] + H2O [cytosol] + Xylotriose [extracellular space] → ADP [cytosol] + H+ [cytosol] + Phosphate [cytosol] + Xylotriose [cytosol]

66. Oligo-xylan ABC transport (XYLANabc)
   ATP [cytosol] + H2O [cytosol] + Xylan (4 backbone units, 1 glcur side chain) [extracellular space] → ADP [cytosol] + H+ [cytosol] + Phosphate [cytosol] + Xylan (4 backbone units, 1 glcur side chain) [cytosol]

67. Xylobiose ABC transport (XYLBabc)
   ATP [cytosol] + H2O [cytosol] + Xylobiose [extracellular space] → ADP [cytosol] + H+ [cytosol] + Phosphate [cytosol] + Xylobiose [cytosol]

68. D-xylose transport in via proton symport (XYLt2)
   H+ [extracellular space] + D-Xylose [extracellular space] → H+ [cytosol] + D-Xylose [cytosol]
   Genes: WP_005675917.1

69. Zinc transport via ABC system (ZNabc), EC 3.6.3.5
   ATP [cytosol] + H2O [cytosol] + Zinc [extracellular space] → ADP [cytosol] + H+ [cytosol] + Phosphate [cytosol] + Zinc [cytosol]
   Genes: WP_005676865.1 and WP_005676866.1 and WP_005678686.1

Genes: WP_005677451.1, WP_005675389.1, WP_005675539.1, WP_005675560.1, WP_005677627.1, WP_005676312.1, WP_005678512.1, WP_005679109.1, WP_005679369.1, WP_005678033.1, WP_005675765.1, WP_005677217.1, WP_005676421.1, WP_005678362.1, WP_005678363.1, WP_005678364.1, WP_005675398.1, WP_005678208.1, WP_005678209.1, WP_005678211.1, WP_005679715.1, WP_005677711.1, WP_005679247.1, WP_005677175.1, WP_005676865.1, WP_005676866.1, WP_005678686.1, WP_005676199.1, WP_005678189.1, WP_005678186.1, WP_005678187.1, WP_005678188.1, WP_005675546.1, WP_004303570.1, WP_005676211.1, WP_005676212.1, WP_005676213.1, WP_005676214.1, WP_005676215.1, WP_005676801.1, WP_005675605.1, WP_005675607.1, WP_005675608.1, WP_085959224.1, WP_005679452.1, WP_005675917.1